One subsystem of KBase model GCF_001008165.2, a genome-scale metabolic model of Croceibacterium atlanticum: 13 reactions and 8 genes.
The model file names no subsystems; reactions are grouped by the subsystem or pathway that their identifiers have in BiGG, VMH, KEGG or MetaCyc, so a group may be only a fragment of its pathway.

1. chorismate:L-glutamine aminotransferase, EC 2.6.1.85
   L-Glutamine + Chorismate <=> L-Glutamate + ADC  (cytosol)
   Genes: WYH_RS02960 or WYH_RS02960 or WYH_RS10230
   KEGG R01716

2. 7,8-dihydropteroate:L-glutamate ligase (ADP-forming), EC 6.3.2.12, 6.3.2.17
   ATP + L-Glutamate + Dihydropteroate => ADP + Phosphate + H+ + Dihydrofolate  (cytosol)
   Genes: WYH_RS00905
   KEGG R02237

3. Tetrahydrofolate:L-glutamate gamma-ligase (ADP-forming), EC 6.3.2.17
   ATP + L-Glutamate + Tetrahydrofolate => ADP + Phosphate + H+ + THF-L-glutamate  (cytosol)
   Genes: WYH_RS00905
   KEGG R00942

4. 4-amino-4-deoxychorismate pyruvate-lyase, EC 4.1.3.38
   ADC => Pyruvate + H+ + ABEE  (cytosol)
   Genes: WYH_RS10230
   KEGG R05553

5. 2-amino-4-hydroxy-6-hydroxymethyl-7,8-dihydropteridine-diphosphate:4-aminobenzoate 2-amino-4-hydroxydihydropteridine-6-methenyltransferase, EC 2.5.1.15
   ABEE + 2-Amino-4-hydroxy-6-hydroxymethyl-7-8-dihydropteridinediphosphate => PPi + H+ + Dihydropteroate  (cytosol)
   Genes: WYH_RS04800
   KEGG R03067

6. 2-amino-4-hydroxy-6-hydroxymethyl-7,8-dihydropteridine:4-aminobenzoate 2-amino-4-hydroxydihydropteridine-6-methenyltransferase, EC 2.5.1.15
   ABEE + 6-hydroxymethyl dihydropterin <=> H2O + Dihydropteroate  (cytosol)
   Genes: WYH_RS04800
   KEGG R03066

7. GTP 8,9-hydrolase, EC 3.5.4.16
   H2O + GTP => Formamidopyrimidine nucleoside triphosphate  (cytosol)
   Genes: WYH_RS03520
   KEGG R00428

8. formamidopyrimidine nucleoside triphosphate amidohydrolase, EC 3.5.4.16
   H2O + Formamidopyrimidine nucleoside triphosphate <=> Formate + H+ + 2,5-Diaminopyrimidine nucleoside triphosphate  (cytosol)
   Genes: WYH_RS03520
   KEGG R05046

9. 2,5-Diaminopyrimidine nucleoside triphosphate mutase, EC 3.5.4.16
   2,5-Diaminopyrimidine nucleoside triphosphate <=> 2,5-Diamino-6-(5'-triphosphoryl-3',4'-trihydroxy-2'-oxopentyl)- amino-4-oxopyrimidine  (cytosol)
   Genes: WYH_RS03520
   KEGG R05048

10. 2-Amino-4-hydroxy-6-(erythro-1,2,3-trihydroxypropyl) dihydropteridine triphosphate hydrolase, EC 3.5.4.16
   2,5-Diamino-6-(5'-triphosphoryl-3',4'-trihydroxy-2'-oxopentyl)- amino-4-oxopyrimidine => H2O + 7,8-Dihydroneopterin 3'-triphosphate  (cytosol)
   Genes: WYH_RS03520
   KEGG R04639

11. 2-Amino-4-hydroxy-6-(erythro-1,2,3-trihydroxypropyl) dihydropteridine triphosphate phosphohydrolase (alkaline optimum), EC 3.1.3.1
   3 H2O + 7,8-Dihydroneopterin 3'-triphosphate => 3 Phosphate + 3 H+ + Dihydroneopterin  (cytosol)
   Genes: WYH_RS10015
   KEGG R04620

12. 2-amino-4-hydroxy-6-(D-erythro-1,2,3-trihydroxypropyl)-7,8-dihydropteridine glycolaldehyde-lyase, EC 4.1.2.25
   Dihydroneopterin <=> Glycolaldehyde + 6-hydroxymethyl dihydropterin  (cytosol)
   Genes: WYH_RS06275
   KEGG R03504

13. ATP:2-amino-4-hydroxy-6-hydroxymethyl-7,8-dihydropteridine 6'-pyrophosphotransferase, EC 2.7.6.3
   ATP + 6-hydroxymethyl dihydropterin <=> AMP + H+ + 2-Amino-4-hydroxy-6-hydroxymethyl-7-8-dihydropteridinediphosphate  (cytosol)
   Genes: WYH_RS13810
   KEGG R03503

Subsystem: Folate biosynthesis